AGORA2 Streptococcus vestibularis F0396, a genome-scale metabolic model of Streptococcus vestibularis F0396: subsystems with one or two reactions

Benzoate degradation
- 2-Hydroxymuconate <-> 4-Oxalocrotonate in the cytosol. 4-oxalocrotonate tautomerase (EC 5.3.2.6), encoded by g.3655.peg.1953.

Beta-alanine metabolism
- 4-Aminobutanal + H2O + NAD+ -> 4-Aminobutanoate + 2 H+ + NADH in the cytosol. Aminobutyraldehyde Dehydrogenase (EC 1.2.1.-, 1.2.1.19, 1.2.1.3), encoded by g.3655.peg.159.

Fatty acid oxidation
- acyl carrier protein + Acetyl-CoA <-> Acetyl-ACP + CoA in the cytosol. Acetyl Coenzyme A Acp Transacylase (EC 2.3.1.38), encoded by g.3655.peg.384 and g.3655.peg.813.
- acyl carrier protein + Malonyl-CoA <-> CoA + Malonyl-[acyl-carrier protein] in the cytosol. Malonyl Coenzyme A-Acp Transacylase (EC 2.3.1.85), encoded by g.3655.peg.369.

Ascorbate and aldarate metabolism
- L-ascorbate-6-phosphate + H2O -> 3-keto-L-gulonate-6-phosphate + H+ in the cytosol. L-ascorbate 6-phosphate lactonase (EC 3.1.1.-), encoded by g.3655.peg.979.
- D-Galactarate -> 5-Dehydro-4-deoxy-D-glucarate + H2O in the cytosol. galactarate dehydratase (EC 4.2.1.42), encoded by g.3655.peg.1928.

Biotin metabolism
- Holocarboxylase (biotin covalent bound to Lys residue of apoC) + ATP + Bicarbonate -> ADP + Carboxybiotin-carboxyl-carrier protein + H+ + phosphate in the cytosol. biotin-carboxyl-carrier-protein:carbon-dioxide ligase (ADP-forming), encoded by g.3655.peg.1317 and g.3655.peg.318 and unknown gene and g.3655.peg.541.

Aminobenzoate degradation
- Benzamide + H2O -> benzoate + Ammonium in the cytosol. Acylamide aminohydrolase (EC 3.5.1.4), encoded by g.3655.peg.1419.

Heme synthesis
- Coproporphyrinogen III + 2 H+ + O2 -> 2 CO2 + 2 H2O + Protoporphyrinogen IX in the cytosol. Coproporphyrinogen Oxidase (O2 Required) (EC 1.3.3.3), encoded by g.3655.peg.1217.

Nucleotide sugar metabolism
- dTTP + D-Glucose 1-phosphate + H+ -> dTDP-glucose(2-) + Diphosphate in the cytosol. Glucose-1-Phosphate Thymidylyltransferase (EC 2.7.7.24), encoded by g.3655.peg.1800.
- dTDP-glucose(2-) -> dTDP-4-dehydro-6-deoxy-alpha-D-glucose(2-) + H2O in the cytosol. DTDPglucose 4, 6-Dehydratase (EC 4.2.1.46), encoded by g.3655.peg.1928.

tRNA Charging
- ATP + L-glutamate + tRNA (Glu) -> AMP + L-Glutamyl-tRNA(Glu) + Diphosphate in the cytosol. Glutamyl-tRNA synthetase (EC 6.1.1.17), encoded by g.3655.peg.625.

Glyoxylate and dicarboxylate metabolism
- ATP + D-glycerate -> D-Glycerate 2-phosphate + ADP + H+ in the cytosol. Glycerate Kinase (EC 2.7.1.165, 2.7.1.31), encoded by g.3655.peg.368.
- 2-phosphonatoglycolate(3-) + H2O -> glycolate + phosphate in the cytosol. Phosphoglycolate Phosphatase (EC 3.1.3.18), encoded by g.3655.peg.1109.

Tetrahydrobiopterin metabolism
- GTP + H2O -> 7,8-dihydroneopterin 3-triphosphate(4-) + Formate + H+ in the cytosol. GTP Cyclohydrolase I (EC 3.5.4.16), encoded by 904306.3.973_1.peg.

Miscellaneous
- CO2 + H2O <-> H+ + Bicarbonate in the cytosol. Carboxylic Acid Dissociation (EC 4.2.1.1), encoded by g.3655.peg.1738 or g.3655.peg.671.
- Hydrogen peroxide + H+ + NADH <-> 2 H2O + NAD+ in the cytosol. NADH peroxidase, encoded by g.3655.peg.972 or g.3655.peg.972.

Biosynthesis of siderophore group nonribosomal peptides
- H2O + Isochorismate -> 2,3-Dihydro-2,3-dihydroxybenzoate + Pyruvate in the cytosol. isochorismatase (EC 3.3.2.1), encoded by g.3655.peg.784 or g.3655.peg.1670.

Lipopolysaccharide biosynthesis
- CTP + 3-Deoxy-D-manno-2-octulosonate -> CMP-3-deoxy-D-manno-octulosonate + Diphosphate in the cytosol. 3-deoxy-manno-octulosonate cytidylyltransferase (EC 2.7.7.38), encoded by g.3655.peg.939.
- dTDP-4-dehydro-6-deoxy-L-mannose(2-) + H+ + NADPH <-> dTDP-L-rhamnose + NADP+ in the cytosol. dTDP-4-dehydrorhamnose reductase, reversible (EC 1.1.1.133), encoded by g.3655.peg.245 or g.3655.peg.245.

Oxidative phosphorylation
- H2O + Diphosphate -> H+ + 2 phosphate in the cytosol. Inorganic Diphosphatase (EC 3.6.1.1), encoded by g.3655.peg.681.

Plant polysaccharide degradation
- H2O + Raffinose -> D-Fructose + Melibiose in the cytosol. raffinose hydrolyzing enzyme (EC 3.2.1.26), encoded by g.3655.peg.1671.
- H2O + Sucrose -> D-Fructose + D-glucose in the cytosol. sucrose hydrolyzing enzyme (EC 3.2.1.26), encoded by g.3655.peg.1940.

Vitamin A metabolism
- NAD+ + All-trans-Retinol <-> H+ + NADH + All-trans-Retinal in the cytosol. Retinol Dehydrogenase (All-Trans) (EC 1.1.1.1, 1.1.1.105), encoded by g.3655.peg.1230 or g.3655.peg.1035 or g.3655.peg.1796.

Lipoate metabolism
- ATP + Lipoate <-> lipoyl-AMP(1-) + Diphosphate in the cytosol. RE1944 (EC 2.3.1.65), encoded by g.3655.peg.1519.

Carbon fixation in photosynthetic organisms
- H2O + Sedoheptulose 1,7-bisphosphate -> phosphate + Sedoheptulose 7-phosphate in the cytosol. Sedoheptulose 1,7-bisphosphate 1-phosphohydrolase, encoded by g.3655.peg.1914.

Selenoamino acid metabolism
- H2O + Se-Adenosylselenohomocysteine -> Adenosine + Selenohomocysteine in the cytosol. Se-Adenosylselenohomocysteine Hydrolase (EC 3.3.1.1), encoded by g.3655.peg.1670 or g.3655.peg.784.

ROS detoxification
- 2 H+ + 2 superoxide -> Hydrogen peroxide + O2 in the cytosol. Superoxide Dismutase (EC 1.15.1.1), encoded by g.3655.peg.275.
- Hydrogen peroxide + Reduced thioredoxin -> 2 H2O + Oxidized thioredoxin in the cytosol. hydrogen peroxide reductase (thioredoxin) (EC 1.11.1.7), encoded by g.3655.peg.1784.

Others
- H2O + Peptide-L-methionine + Oxidized thioredoxin <-> Peptide-L-methionine (R)-S-oxide + Reduced thioredoxin in the cytosol. Peptide-methionine thioredoxin-disulfide S-oxidoreductase, encoded by g.3655.peg.720.

Sulfur metabolism
- H+ + NADPH + Oxidized thioredoxin <-> NADP+ + Reduced thioredoxin in the cytosol. Thioredoxin reductase (EC 1.8.1.9), encoded by g.3655.peg.1967 or g.3655.peg.782.
- 2 Reduced glutathione + thiosulfate(2-) <-> Oxidized glutathione + Hydrogen sulfide + Sulfite in the cytosol. Thiosulfate thiol sulfurtransferase, encoded by g.3655.peg.223.

CoA catabolism
- N-[(R)-pantothenoyl]-L-cysteinate + ATP <-> N-((R)-4-Phosphopantothenoyl)-L-cysteine + ADP + H+ in the cytosol. ATP:Pantothenate 4-Phosphotransferase (EC 2.7.1.33), encoded by g.3655.peg.618.

Bile acid synthesis
- NAD+ + 5beta-cholestane-3alpha,7alpha,26-triol <-> H+ + NADH + 3alpha,7alpha-dihydroxy-5beta-cholestan-26-al in the cytosol. Alcohol Dehydrogenase Bile Acid Biosynthesis, encoded by g.3655.peg.1035 or g.3655.peg.1796 or g.3655.peg.1230.